MR1 (Unsaif/metabolic_modelling_advancements): Pentose phosphate pathway
Organism: Shewanella oneidensis
11 reactions and 10 genes.
The model file names no subsystems; reactions are grouped by the subsystem or pathway that their identifiers have in BiGG, VMH, KEGG or MetaCyc, so a group may be only a fragment of its pathway.

1. Glucose 6-phosphate dehydrogenase (G6PDH2r), EC 1.1.1.49
   D-Glucose 6-phosphate + NADP+ ⇌ 6-phospho-D-glucono-1,5-lactone + H+ + NADPH  (cytosol)
   Genes: NP_718076.1

2. 6-phosphogluconolactonase (PGL), EC 3.1.1.31
   6-phospho-D-glucono-1,5-lactone + H2O → 6-Phospho-D-gluconate + H+  (cytosol)
   Genes: NP_718075.1

3. 6-phosphogluconate dehydratase (EDD), EC 4.2.1.12
   6-Phospho-D-gluconate → 2-Dehydro-3-deoxy-D-gluconate 6-phosphate + H2O  (cytosol)
   Genes: NP_718074.1

4. 2-dehydro-3-deoxy-phosphogluconate aldolase (EDA), EC 4.1.2.55
   2-Dehydro-3-deoxy-D-gluconate 6-phosphate → Glyceraldehyde 3-phosphate + Pyruvate  (cytosol)
   Genes: NP_718073.1

5. Transaldolase (TALA), EC 2.2.1.2
   Glyceraldehyde 3-phosphate + Sedoheptulose 7-phosphate ⇌ D-Erythrose 4-phosphate + D-Fructose 6-phosphate  (cytosol)
   Genes: NP_719093.1

6. Transketolase (TKT2), EC 2.2.1.1
   D-Erythrose 4-phosphate + D-Xylulose 5-phosphate ⇌ D-Fructose 6-phosphate + Glyceraldehyde 3-phosphate  (cytosol)
   Genes: NP_716559.1

7. Transketolase (TKT1), EC 2.2.1.1
   Alpha-D-Ribose 5-phosphate + D-Xylulose 5-phosphate ⇌ Glyceraldehyde 3-phosphate + Sedoheptulose 7-phosphate  (cytosol)
   Genes: NP_716559.1

8. Phosphogluconate dehydrogenase (GND), EC 1.1.1.44
   6-Phospho-D-gluconate + NADP+ → CO2 + NADPH + D-Ribulose 5-phosphate  (cytosol)
   Genes: NP_717509.1

9. Ribulose 5-phosphate 3-epimerase (RPE), EC 5.1.3.1
   D-Ribulose 5-phosphate ⇌ D-Xylulose 5-phosphate  (cytosol)
   Genes: NP_715932.1

10. Ribose-5-phosphate isomerase (RPI), EC 5.3.1.6
   Alpha-D-Ribose 5-phosphate ⇌ D-Ribulose 5-phosphate  (cytosol)
   Genes: NP_716775.1

11. Glucose 6 phosphate isomerase (G6PI), EC 5.3.1.9
   D-Glucose 6-phosphate ⇌ Beta D glucose 6 phosphate  (cytosol)
   Genes: NP_719094.1